. (ModelSEED/MicrobiomeNotebooks), a genome-scale metabolic model of an organism or community that the file does not name: subsystems with one or two reactions
The model file names no subsystems; reactions are grouped by the subsystem or pathway that their identifiers have in BiGG, VMH, KEGG or MetaCyc, so a group may be only a fragment of its pathway.

Biosynthesis of siderophore group nonribosomal peptides
1. Isochorismate pyruvate-hydrolase, EC 3.3.2.1
   H2O + Isochorismate => Pyruvate + 2,3-Dihydroxy-2,3-dihydrobenzoate  (cytosol)
   Genes: DDCNLE_07665

S-adenosyl-L-methionine cycle I
1. S-ribosylhomocysteine lyase, EC 4.4.1.21
   S-Ribosylhomocysteine => Homocysteine + 4-5-dihydroxy-2-3-pentanedione  (cytosol)
   Genes: DDCNLE_07540

(aminomethyl)phosphonate degradation
1. diphosphate phosphohydrolase, EC 3.6.1.1
   H2O + PPi => 2 Phosphate + H+  (cytosol)
   Genes: DDCNLE_00250

poly(ribitol phosphate) wall teichoic acid biosynthesis I (B. subtilis)
1. UDP-N-acetyl-D-mannosamine:N-acetyl-beta-D-glucosaminyldiphosphoundecaprenol beta-1,4-N-acetylmannosaminyltransferase, EC 2.4.1.187
   UDP-N-acetyl-D-mannosamine + Undecaprenyl diphospho N-acetyl-glucosamine <=> UDP + N-Acetyl-beta-D-mannosaminyl-1,4-N-acetyl-D- glucosaminyldiphosphoundecaprenol  (cytosol)
   Genes: DDCNLE_07530

ketogluconate metabolism
1. 2-dehydro-D-gluconate:NADP+ 2-oxidoreductase, EC 1.1.1.274
   NADP + 2-Dehydro-D-gluconate <=> NADPH + H+ + 2,5-diketo-D-gluconate  (cytosol)
   Genes: DDCNLE_11155

L-lysine biosynthesis I
1. L-Aspartate-4-semialdehyde hydro-lyase (adding pyruvate and cyclizing), EC 4.2.1.52
   Pyruvate + L-Aspartate4-semialdehyde => 2 H2O + H+ + Dihydrodipicolinate  (cytosol)
   Genes: DDCNLE_07280

Carbon fixation in photosynthetic organisms
1. Sedoheptulose 1,7-bisphosphate D-glyceraldehyde-3-phosphate-lyase, EC 4.1.2.-, 4.1.2.13
   Sedoheptulose 1,7-bisphosphate <=> Glycerone-phosphate + D-Erythrose4-phosphate  (cytosol)
   Genes: DDCNLE_13780 or DDCNLE_03740
2. D-Fructose 6-phosphate:D-glyceraldehyde-3-phosphate glycolaldehyde transferase, EC 2.2.1.1
   D-fructose-6-phosphate + Glyceraldehyde3-phosphate <=> D-Xylulose5-phosphate + D-Erythrose4-phosphate  (cytosol)
   Genes: DDCNLE_03590 or DDCNLE_03595 or DDCNLE_03595 or DDCNLE_03590

Glyoxylate and dicarboxylate metabolism
1. (R,R)-tartrate hydro-lyase (oxaloacetate-forming), EC 4.2.1.32
   Tartrate => H2O + Oxaloacetate  (cytosol)
   Genes: DDCNLE_03780 and DDCNLE_03775
2. 2-Phosphoglycolate phosphohydrolase, EC 3.1.3.18
   H2O + 2-Phosphoglycolate => Phosphate + Glycolate  (cytosol)
   Genes: DDCNLE_02895 or DDCNLE_04270 or DDCNLE_05520 or DDCNLE_14090

Biotin metabolism
1. Biotin:CoA ligase (AMP-forming), EC 6.2.1.11, 6.3.4.10, 6.3.4.11
   ATP + BIOT => PPi + Biotinyl-5-AMP  (cytosol)
   Genes: DDCNLE_07055 or DDCNLE_11015
2. Biotinyl-5'-AMP:apo-[carboxylase] ligase (AMP-forming), EC 6.3.4.10, 6.3.4.11, 6.3.4.15
   Biotinyl-5-AMP + Apo-[carboxylase] <=> AMP + H+ + Holo-[carboxylase]  (cytosol)
   Genes: DDCNLE_07055 or DDCNLE_11015

superoxide radicals degradation
1. Superoxide:superoxide oxidoreductase, EC 1.15.1.1
   O2 + H2O2 => 2 H+ + 2 O2-  (cytosol)
   Genes: DDCNLE_10635

superpathway of chorismate metabolism
1. GTP 7,8-8,9-dihydrolase, EC 3.5.4.16
   H2O + GTP => Formate + H+ + 7,8-Dihydroneopterin 3'-triphosphate  (cytosol)
   Genes: DDCNLE_10660

Ubiquinone and other terpenoid-quinone biosynthesis
1. L-Tyrosine:2-oxoglutarate aminotransferase, EC 2.6.1.1, 2.6.1.5, 2.6.1.57
   2-Oxoglutarate + L-Tyrosine <=> L-Glutamate + p-hydroxyphenylpyruvate  (cytosol)
   Genes: DDCNLE_03095 or DDCNLE_08775 or DDCNLE_08795 or DDCNLE_11230 or DDCNLE_11435 or DDCNLE_07350 or DDCNLE_13705

rubber biosynthesis
1. Farnesyl diphosphate:Isopentenyl diphosphate farnesyl cistransferase, EC 2.5.1.-
   Isopentenyldiphosphate + Farnesyldiphosphate => PPi + H+ + trans,trans,cis-Geranylgeranyl diphosphate  (cytosol)
   Genes: DDCNLE_08255

glycerol degradation V
1. Phosphoenolpyruvate:glycerone phosphotransferase, EC 2.7.1.121
   Phosphoenolpyruvate + Glycerone <=> Pyruvate + Glycerone-phosphate  (cytosol)
   Genes: DDCNLE_02910 or DDCNLE_03060 or DDCNLE_03685 or DDCNLE_07580 or DDCNLE_14030

Glutathione metabolism
1. L-cysteinylglycine dipeptidase, EC 3.4.11.1, 3.4.11.2, 3.4.11.23
   H2O + Cys-Gly <=> Glycine + L-Cysteine  (cytosol)
   Genes: DDCNLE_01110 or DDCNLE_00870 or DDCNLE_13845
2. Glutathione:hydrogen-peroxide oxidoreductase, EC 1.11.1.9
   H2O2 + 2 GSH => 2 H2O + Oxidized glutathione  (cytosol)
   Genes: DDCNLE_14100

Tyrosine metabolism
1. 4-fumarylacetoacetate fumarylhydrolase, EC 3.7.1.2
   H+ + Fumarate + Acetoacetate <=> H2O + Fumarylacetoacetate  (cytosol)
   Genes: DDCNLE_05585
2. L-tyrosine carboxy-lyase (tyramine-forming), EC 4.1.1.25, 4.1.1.28
   H+ + L-Tyrosine => Tyramine + CO2  (cytosol)

D-Alanine metabolism
1. alanine racemase, EC 5.1.1.1
   L-Alanine <=> D-Alanine  (cytosol)
   Genes: DDCNLE_11080 or DDCNLE_13290
2. D-AlanineD-Alanine ligase (ADP-forming), EC 6.3.2.4
   ATP + 2 D-Alanine => ADP + Phosphate + H+ + Ala-Ala  (cytosol)
   Genes: DDCNLE_03900

aerobic respiration I (cytochrome c)
1. dihydronicotinamide adenine dinucleotide-coenzyme Q reductase, EC 1.6.5.2, 1.6.5.3, 1.6.5.9
   NADH + H+ + Ubiquinone-8 => NAD + Ubiquinol-8  (cytosol)
   Genes: DDCNLE_05010

Sulfur metabolism
1. adenosine 3',5'-bisphosphate,sulfite:oxidized-thioredoxin oxidoreductase (3'-phosphoadenosine-5'-phosphosulfate -forming), EC 1.8.4.8
   3-phosphoadenylylsulfate + trdrd => Adenosine 3-5-bisphosphate + H+ + Sulfite + trdox  (cytosol)
   Genes: DDCNLE_00635 or DDCNLE_03130 or DDCNLE_06770

enterobacterial common antigen biosynthesis
1. UDP-N-acetyl-D-glucosamine:undecaprenyl-phosphate N-acetyl-D-glucosamine phosphotransferase, EC 2.7.8.33
   UDP-N-acetylglucosamine + Undecaprenylphosphate <=> UMP + Undecaprenyl diphospho N-acetyl-glucosamine  (cytosol)
   Genes: DDCNLE_01220
2. dTDP-4-amino-4,6-dideoxy-D-galactose:2-oxoglutarate aminotransferase, EC 2.6.1.-, 2.6.1.33, 2.6.1.59
   2-Oxoglutarate + dTDP-4-amino-4,6-dideoxy-D-galactose <=> L-Glutamate + dTDP-4-oxo-6-deoxy-D-glucose  (cytosol)
   Genes: DDCNLE_12815

Lipopolysaccharide biosynthesis
1. (R)-3-Hydroxytetradecanoly-[acyl-carrier-protein]:UDP-N-acetyl-glucosamine 3-O-(3-hydroxytetradecanoyl)transferase, EC 2.3.1.129
   UDP-N-acetylglucosamine + H+ + HMA => UDP-3-O-(beta-hydroxymyristoyl)-N-acetylglucosamine + ACP  (cytosol)
   Genes: DDCNLE_01615 or DDCNLE_13455

9-decynoate biosynthesis
1. acyl-[acyl-carrier-protein] synthetase  (n-C10:0), EC 6.2.1.20
   ATP + Decanoate + ACP => PPi + AMP + H+ + Decanoyl-ACP  (cytosol)
   Genes: DDCNLE_01615 or DDCNLE_13455

sedoheptulose bisphosphate bypass
1. ATP:Sedoheptulose 7-phosphate 1-phosphotransferase, EC 2.7.1.11
   ATP + Sedoheptulose7-phosphate => ADP + H+ + Sedoheptulose 1,7-bisphosphate  (cytosol)
   Genes: DDCNLE_06870

lactate biosynthesis (archaea)
1. RXN-8075
   Glyceraldehyde3-phosphate => Phosphate + enolaldehyde  (cytosol)
   Genes: DDCNLE_07895

thiazole biosynthesis II (aerobic bacteria)
1. thiazole synthase, EC 2.8.1.10
   1-deoxy-D-xylulose5-phosphate + Iminoglycine + C-terminal Gly-NH-CH(2)-C(O)SH residue => 2 H2O + H+ + (2R,5Z)-4-methyl-5-[2-(phosphonatooxy)ethylidene]-2,5-dihydro-1,3-thiazole-2-carboxylate + C-terminal Gly-Gly residue  (cytosol)
   Genes: DDCNLE_07635
2. ATP:[ThiS] adenylyltransferase, EC 2.7.7.73, 2.7.7.M15
   ATP + C-terminal Gly-Gly residue => PPi + Adenylated-ThiS-Proteins  (cytosol)
   Genes: DDCNLE_10350

pyruvate fermentation to acetate and lactate I
1. pyruvate:NAD+ 2-oxidoreductase (CoA-acetylating), EC 1.2.1.-, 1.2.1.M10, 1.2.4.1
   NAD + CoA + Pyruvate => NADH + CO2 + Acetyl-CoA  (cytosol)
   Genes: DDCNLE_14000

superpathway of branched chain amino acid biosynthesis
1. (R)-2,3-Dihydroxy-3-methylbutanoate:NADP+ oxidoreductase (isomerizing), EC 1.1.1.86
   NADP + (2R)-2,3-dihydroxy-3-methylbutanoate <=> NADPH + H+ + (2S)-2-hydroxy-2-methyl-3-oxobutanoate  (cytosol)
   Genes: DDCNLE_00935 or DDCNLE_00935

ATP biosynthesis
1. F(1)-ATPase, EC 3.6.3.14, 7.1.2.2
   ADP [cytosol] + Phosphate [cytosol] + 4 H+ [extracellular] <=> H2O [cytosol] + ATP [cytosol] + 3 H+ [cytosol]
   Genes: DDCNLE_10225 or DDCNLE_10235 or DDCNLE_10230 or DDCNLE_10245 or DDCNLE_10250 or DDCNLE_10240 or DDCNLE_10255 or DDCNLE_10220 or DDCNLE_10260

thiamine diphosphate biosynthesis I (E. coli)
1. thiamin phosphate synthase, EC 2.5.1.3
   2 H+ + 4-Amino-2-methyl-5-diphosphomethylpyrimidine + (2R,5Z)-4-methyl-5-[2-(phosphonatooxy)ethylidene]-2,5-dihydro-1,3-thiazole-2-carboxylate => CO2 + PPi + Thiamine phosphate  (cytosol)
   Genes: DDCNLE_07645

thiazole biosynthesis I (facultative anaerobic bacteria)
1. [c0], EC 4.1.99.19
   NADPH + S-Adenosyl-L-methionine + L-Tyrosine => NADP + L-Methionine + p-Cresol + 5'-Deoxyadenosine + Iminoglycine  (cytosol)
   Genes: DDCNLE_00710 or DDCNLE_07640
2. [c0]
   C15812 + Adenylated-ThiS-Proteins + 2 Reducedferredoxin => AMP + Sulfur-Carrier-Proteins-ThiI + C-terminal Gly-NH-CH(2)-C(O)SH residue + 2 Oxidizedferredoxin  (cytosol)
   Genes: DDCNLE_08365

methylerythritol phosphate pathway I
1. [c0], EC 1.17.7.3
   H2O + 1-Hydroxy-2-methyl-2-butenyl 4-diphosphate + Oxidized-flavodoxins <=> 2 H+ + 2-C-methyl-D-erythritol2-4-cyclodiphosphate + Reduced-flavodoxins  (cytosol)
   Genes: DDCNLE_08235

Entner-Doudoroff pathway III (semi-phosphorylative)
1. RXN-3443, EC 1.2.1.3
   H2O + NAD + Glyceraldehyde3-phosphate => NADH + 2 H+ + 3-Phosphoglycerate  (cytosol)
   Genes: DDCNLE_02965 or DDCNLE_03200

thioredoxin pathway
1. NADPH-thioredoxin reductase, EC 1.8.1.9
   NADP + Red-Thioredoxin <=> NADPH + H+ + Ox-Thioredoxin  (cytosol)
   Genes: DDCNLE_01805

glycogen degradation I
1. maltodextrin phosphorylase, EC 2.4.1.1
   Phosphate + Maltotetraose <=> Glucose-1-phosphate + Amylotriose  (cytosol)
   Genes: DDCNLE_10130 or DDCNLE_13170

thiazole component of thiamine diphosphate biosynthesis I
1. cysteine:[ThiI sulfur-carrier protein]-L-cysteine sulfurtransferase desulfurase
   L-Cysteine + Sulfur-Carrier-Proteins-ThiI => L-Alanine + C15812  (cytosol)
   Genes: (DDCNLE_06790 or DDCNLE_08370 or DDCNLE_11660 or DDCNLE_13375) and DDCNLE_13375

tetrahydromethanopterin biosynthesis
1. [c0], EC 4.3.2.-
   4-(beta-D-ribofuranosyl)-N-succinylaminobenzene 5'-phosphate <=> Fumarate + (1S)-1-(4-aminophenyl)-1,4-anhydro-5-O-phosphonato-D-ribitol  (cytosol)
   Genes: DDCNLE_13680

phosphopantothenate biosynthesis III (archaebacteria)
1. [c0], EC 2.1.2.11
   H2O + 3-Methyl-2-oxobutanoate + 5,10-Methylenetetrahydromethanopterin <=> 2-Dehydropantoate + H4MPT  (cytosol)
   Genes: DDCNLE_00325

Tryptophan metabolism
1. rxn02989
   2-Amino-3-carboxymuconate semialdehyde => H2O + Quinolinate  (cytosol)

aminopropanol phosphate biosynthesis II
1. L-2-amino-3-oxobutanoate decarboxylation (spontaneous)
   H+ + L-2-Amino-acetoacetate => CO2 + Aminoacetone  (cytosol)

L-lysine degradation VII
1. RXN-8243
   H2O2 + 2-Oxo-6-aminocaproate => H2O + CO2 + 5-Aminopentanoate  (cytosol)

coenzyme M biosynthesis I
1. sulfomethyl thiazolidine synthase
   Sulfoacetaldehyde + L-Cysteine => 2-(sulfomethyl)thiazolidine-4-carboxylic acid + H2O  (cytosol)
2. coenzyme M synthase
   sulfoethylcysteine + H2O => NH3 + Pyruvate + CoM  (cytosol)

Ascorbate and aldarate metabolism
1. 2-dehydro-3-deoxy-L-pentonate glycolaldehyde-lyase (pyruvate-forming), EC 4.1.2.18, 4.1.2.28
   Pyruvate + Glycolaldehyde => 2-Dehydro-3-deoxy-L-pentonate  (cytosol)
2. 2-Dehydro-3-deoxy-L-arabinonate hydro-lyase, EC 4.2.1.141, 4.2.1.43
   2-Dehydro-3-deoxy-L-pentonate => H2O + 2,5-Dioxopentanoate  (cytosol)

archaetidylinositol biosynthesis
1. rxn44994_c0, EC 2.7.8.39
   Inositol 3-phosphate + 5'-O-[({[(2S)-2,3-bis{[(3R,7R,11R)-3,7,11,15-tetramethylhexadecyl]oxy}propoxy]phosphinato}oxy)phosphinato]cytidine => CMP + H+ + (2S)-2,3-bis{[(3R,7R,11R)-3,7,11,15-tetramethylhexadecyl]oxy}propyl (1S,2R,3S,4S,5R,6R)-2,3,4,6-tetrahydroxy-5-(phosphonatooxy)cyclohexyl phosphate  (cytosol)
2. rxn47256_c0
   H2O + (2S)-2,3-bis{[(3R,7R,11R)-3,7,11,15-tetramethylhexadecyl]oxy}propyl (1S,2R,3S,4S,5R,6R)-2,3,4,6-tetrahydroxy-5-(phosphonatooxy)cyclohexyl phosphate => Phosphate + 2,3-O-diphytanyl-sn-glycero-1-phospho-myo-inositol  (cytosol)